workspaceWorkingMsiModel25Aug (franciscozorrilla/Chalmers-iGEM2018): Fatty acid activation (cytosolic)
Organism: an organism or community that the file does not name
67 reactions.

1. Carboxylic Acid:Coa Ligase (AMP-Forming), EC 6.2.1.2
   AMP + butyryl-CoA + PPi <=> ATP + butyrate + CoA  (system)

2. Butyrate Coenzyme A Ligase, EC 6.2.1.2
   AMP + pentanoyl-CoA + PPi <=> ATP + CoA + valeric acid  (system)

3. Butyrate Coenzyme A Ligase, EC 6.2.1.2
   AMP + hexanoyl-CoA + PPi <=> ATP + CoA + hexanoic acid  (system)

4. Butyrate Coenzyme A Ligase, EC 6.2.1.2
   AMP + heptanoyl-CoA + PPi <=> ATP + CoA + heptylic acid  (system)

5. HMR_0174, EC 6.2.1.2
   AMP + octanoyl-CoA + PPi <=> ATP + CoA + octanoic acid  (system)

6. Butyrate Coenzyme A Ligase, EC 6.2.1.2
   AMP + nonanoyl-CoA + PPi <=> ATP + CoA + nonanoic acid  (system)

7. Butyrate Coenzyme A Ligase, EC 6.2.1.2
   AMP + decanoyl-CoA + PPi <=> ATP + CoA + decanoic acid  (system)

8. Butyrate Coenzyme A Ligase, EC 6.2.1.2
   AMP + PPi + undecanoyl-CoA <=> ATP + CoA + undecylic acid  (system)

9. Long-Chain-Fatty-Acid Coenzyme A Ligase, EC 6.2.1.3
   AMP + lauroyl-CoA + PPi <=> ATP + CoA + lauric acid  (system)

10. Long-Chain-Fatty-Acid Coenzyme A Ligase, EC 6.2.1.3
   AMP + PPi + tridecanoyl-CoA <=> ATP + CoA + tridecylic acid  (system)

11. HMR_0196, EC 6.2.1.3
   AMP + myristoyl-CoA + PPi <=> ATP + CoA + myristic acid  (system)

12. Long-Chain-Fatty-Acid Coenzyme A Ligase, EC 6.2.1.3
   (9E)-tetradecenoic acid + ATP + CoA <=> (9E)-tetradecenoyl-CoA + AMP + PPi  (system)

13. Long-Chain-Fatty-Acid Coenzyme A Ligase, EC 6.2.1.3
   (7Z)-tetradecenoic acid + ATP + CoA <=> (7Z)-tetradecenoyl-CoA + AMP + PPi  (system)

14. Long-Chain-Fatty-Acid Coenzyme A Ligase, EC 6.2.1.3
   5-tetradecenoyl-CoA + AMP + PPi <=> ATP + CoA + physeteric acid  (system)

15. HMR_0213, EC 6.2.1.3
   AMP + pentadecanoyl-CoA + PPi <=> ATP + CoA + pentadecylic acid  (system)

16. HMR_0217, EC 6.2.1.3
   AMP + palmitoyl-CoA + PPi <=> ATP + CoA + palmitate  (system)

17. HMR_0226, EC 6.2.1.3
   AMP + palmitoleoyl-CoA + PPi <=> ATP + CoA + palmitolate  (system)

18. Long-Chain-Fatty-Acid Coenzyme A Ligase, EC 6.2.1.3
   7-hexadecenoyl-CoA + AMP + PPi <=> 7-palmitoleic acid + ATP + CoA  (system)

19. HMR_0237, EC 6.2.1.3
   AMP + heptadecanoyl-CoA + PPi <=> ATP + CoA + margaric acid  (system)

20. Long-Chain-Fatty-Acid Coenzyme A Ligase, EC 6.2.1.3
   (10Z)-heptadecenoic acid + ATP + CoA <=> (10Z)-heptadecenoyl-CoA + AMP + PPi  (system)

21. Long-Chain-Fatty-Acid Coenzyme A Ligase, EC 6.2.1.3
   9-heptadecenoyl-CoA + AMP + PPi <=> 9-heptadecylenic acid + ATP + CoA  (system)

22. HMR_0249, EC 6.2.1.3
   AMP + PPi + stearoyl-CoA <=> ATP + CoA + stearate  (system)

23. Long-Chain-Fatty-Acid Coenzyme A Ligase, EC 6.2.1.3
   (13Z)-octadecenoic acid + ATP + CoA <=> (13Z)-octadecenoyl-CoA + AMP + PPi  (system)

24. Long-Chain-Fatty-Acid Coenzyme A Ligase, EC 6.2.1.3
   (13Z)-octadecenoyl-CoA + AMP + PPi <=> (7Z)-octadecenoic acid + ATP + CoA  (system)

25. HMR_0259, EC 6.2.1.3
   AMP + cis-vaccenoyl-CoA + PPi <=> ATP + cis-vaccenic acid + CoA  (system)

26. HMR_0263, EC 6.2.1.3
   ATP + CoA + oleate => AMP + oleoyl-CoA + PPi  (system)

27. Long-Chain-Fatty-Acid Coenzyme A Ligase, EC 6.2.1.3
   (9E)-octadecenoyl-CoA + AMP + PPi <=> ATP + CoA + elaidate  (system)

28. HMR_0275, EC 6.2.1.3
   (6Z,9Z)-octadecadienoic acid + ATP + CoA <=> (6Z,9Z)-octadecadienoyl-CoA + AMP + PPi  (system)

29. Long-Chain-Fatty-Acid Coenzyme A Ligase, EC 6.2.1.3
   AMP + nonadecanoyl-CoA + PPi <=> ATP + CoA + nonadecylic acid  (system)

30. HMR_0283, EC 6.2.1.3
   AMP + eicosanoyl-CoA + PPi <=> ATP + CoA + eicosanoate  (system)

31. Long-Chain-Fatty-Acid Coenzyme A Ligase, EC 6.2.1.3
   (13Z)-eicosenoic acid + ATP + CoA <=> (13Z)-eicosenoyl-CoA + AMP + PPi  (system)

32. Long-Chain-Fatty-Acid Coenzyme A Ligase, EC 6.2.1.3
   (11Z)-eicosenoyl-CoA + AMP + PPi <=> ATP + cis-gondoic acid + CoA  (system)

33. Long-Chain-Fatty-Acid Coenzyme A Ligase, EC 6.2.1.3
   9-eicosenoic acid + ATP + CoA <=> 9-eicosenoyl-CoA + AMP + PPi  (system)

34. Long-Chain-Fatty-Acid Coenzyme A Ligase, EC 6.2.1.3
   (8Z,11Z)-eicosadienoyl-CoA + AMP + PPi <=> 8,11-eicosadienoic acid + ATP + CoA  (system)

35. Long-Chain-Fatty-Acid Coenzyme A Ligase, EC 6.2.1.3
   (5Z,8Z,11Z)-eicosatrienoyl-CoA + AMP + PPi <=> ATP + CoA + mead acid  (system)

36. Long-Chain-Fatty-Acid Coenzyme A Ligase, EC 6.2.1.3
   AMP + heneicosanoyl-CoA + PPi <=> ATP + CoA + henicosanoic acid  (system)

37. HMR_0313, EC 6.2.1.3
   AMP + docosanoyl-CoA + PPi <=> ATP + behenic acid + CoA  (system)

38. Long-Chain-Fatty-Acid Coenzyme A Ligase, EC 6.2.1.3
   (13Z)-docosenoyl-CoA + AMP + PPi <=> ATP + cis-erucic acid + CoA  (system)

39. Long-Chain-Fatty-Acid Coenzyme A Ligase, EC 6.2.1.3
   (11Z)-docosenoyl-CoA + AMP + PPi <=> ATP + cis-cetoleic acid + CoA  (system)

40. Long-Chain-Fatty-Acid Coenzyme A Ligase, EC 6.2.1.3
   AMP + PPi + tricosanoyl-CoA <=> ATP + CoA + tricosanoic acid  (system)

41. HMR_0331, EC 6.2.1.3
   AMP + PPi + tetracosanoyl-CoA <=> ATP + CoA + lignocerate  (system)

42. HMR_0337, EC 6.2.1.3
   (15Z)-tetracosenoyl-CoA + AMP + PPi <=> ATP + CoA + nervonic acid  (system)

43. HMR_0341, EC 6.2.1.3
   AMP + hexacosanoyl-CoA + PPi <=> ATP + cerotic acid + CoA  (system)

44. Long-Chain-Fatty-Acid Coenzyme A Ligase, EC 6.2.1.3
   AMP + hexacosenoyl-CoA + PPi <=> ATP + CoA + ximenic acid  (system)

45. HMR_0349, EC 6.2.1.3
   AMP + linolenoyl-CoA + PPi <=> ATP + CoA + linolenate  (system)

46. HMR_0353, EC 6.2.1.3
   (6Z,9Z,12Z,15Z)-octadecatetraenoyl-CoA + AMP + PPi <=> ATP + CoA + stearidonic acid  (system)

47. HMR_0357, EC 6.2.1.3
   (8Z,11Z,14Z,17Z)-eicosatetraenoyl-CoA + AMP + PPi <=> ATP + CoA + omega-3-arachidonic acid  (system)

48. HMR_0361, EC 6.2.1.3
   (5Z,8Z,11Z,14Z,17Z)-eicosapentaenoyl-CoA + AMP + PPi <=> ATP + CoA + EPA  (system)

49. HMR_0365, EC 6.2.1.3
   (7Z,10Z,13Z,16Z,19Z)-docosapentaenoyl-CoA + AMP + PPi <=> ATP + CoA + DPA  (system)

50. HMR_0369, EC 6.2.1.3
   (9Z,12Z,15Z,18Z,21Z)-TPA + ATP + CoA <=> (9Z,12Z,15Z,18Z,21Z)-tetracosapentaenoyl-CoA + AMP + PPi  (system)

51. HMR_0373, EC 6.2.1.3
   (6Z,9Z,12Z,15Z,18Z,21Z)-THA + ATP + CoA <=> (6Z,9Z,12Z,15Z,18Z,21Z)-tetracosahexaenoyl-CoA + AMP + PPi  (system)

52. HMR_0377, EC 6.2.1.3
   (4Z,7Z,10Z,13Z,16Z,19Z)-docosahexaenoyl-CoA + AMP + PPi <=> ATP + CoA + DHA  (system)

53. Long-Chain-Fatty-Acid Coenzyme A Ligase, EC 6.2.1.3
   (11Z,14Z,17Z)-eicosatrienoic acid + ATP + CoA <=> (11Z,14Z,17Z)-eicosatrienoyl-CoA + AMP + PPi  (system)

54. Long-Chain-Fatty-Acid Coenzyme A Ligase, EC 6.2.1.3
   13,16,19-docosatrienoic acid + ATP + CoA <=> 13,16,19-docosatrienoyl-CoA + AMP + PPi  (system)

55. Long-Chain-Fatty-Acid Coenzyme A Ligase, EC 6.2.1.3
   10,13,16,19-docosatetraenoic acid + ATP + CoA <=> 10,13,16,19-docosatetraenoyl-CoA + AMP + PPi  (system)

56. Long-Chain-Fatty-Acid Coenzyme A Ligase, EC 6.2.1.3
   12,15,18,21-tetracosatetraenoic acid + ATP + CoA <=> 12,15,18,21-tetracosatetraenoyl-CoA + AMP + PPi  (system)

57. HMR_0397, EC 6.2.1.3
   AMP + linoleoyl-CoA + PPi <=> ATP + CoA + linoleate  (system)

58. HMR_0401, EC 6.2.1.3
   AMP + gamma-linolenoyl-CoA + PPi <=> ATP + CoA + gamma-linolenate  (system)

59. HMR_0405, EC 6.2.1.3
   AMP + dihomo-gamma-linolenoyl-CoA + PPi <=> ATP + CoA + dihomo-gamma-linolenate  (system)

60. HMR_0409, EC 6.2.1.3
   AMP + arachidonyl-CoA + PPi <=> arachidonate + ATP + CoA  (system)

61. HMR_0413, EC 6.2.1.3
   (7Z,10Z,13Z,16Z)-docosatetraenoyl-CoA + AMP + PPi <=> adrenic acid + ATP + CoA  (system)

62. HMR_0417, EC 6.2.1.3
   (9Z,12Z,15Z,18Z)-TTA + ATP + CoA <=> (9Z,12Z,15Z,18Z)-tetracosatetraenoyl-CoA + AMP + PPi  (system)

63. HMR_0421, EC 6.2.1.3
   (6Z,9Z,12Z,15Z,18Z)-TPA + ATP + CoA <=> (6Z,9Z,12Z,15Z,18Z)-tetracosapentaenoyl-CoA + AMP + PPi  (system)

64. HMR_0425, EC 6.2.1.3
   (4Z,7Z,10Z,13Z,16Z)-DPA + ATP + CoA <=> (4Z,7Z,10Z,13Z,16Z)-docosapentaenoyl-CoA + AMP + PPi  (system)

65. Long-Chain-Fatty-Acid Coenzyme A Ligase, EC 6.2.1.3
   (11Z,14Z)-eicosadienoic acid + ATP + CoA <=> (11Z,14Z)-eicosadienoyl-CoA + AMP + PPi  (system)

66. Long-Chain-Fatty-Acid Coenzyme A Ligase, EC 6.2.1.3
   (13Z,16Z)-docosadienoic acid + ATP + CoA <=> (13Z,16Z)-docosadienoyl-CoA + AMP + PPi  (system)

67. Long-Chain-Fatty-Acid Coenzyme A Ligase, EC 6.2.1.3
   10,13,16-docosatrienoyl-CoA + AMP + PPi <=> 10,13,16-docosatriynoic acid + ATP + CoA  (system)